Generated from BioCyc Pathway/Genome Database (Guilouf/Stage_IRISA): pyruvate fermentation to butanoate
Organism: Bacillus subtilis subsp. subtilis str. 168
5 reactions and 3 genes.

- phosphate + butanoyl-CoA -> butanoyl phosphate + CoA in the CCO-CYTOSOL. Butanoyl-CoA:orthophosphate butanoyltransferase (EC 2.3.1.19), encoded by ptb [BSU24090].
- butanoyl phosphate + ADP -> butanoate + ATP in the CCO-CYTOSOL. ATP:butyrate 1-phosphotransferase (EC 2.7.2.7), no gene assigned.
- (S)-3-hydroxybutanoyl-CoA + NAD+ <-> acetoacetyl-CoA + NADH + H+ in the CCO-CYTOSOL. (S)-3-Hydroxybutanoyl-CoA:NAD+ oxidoreductase (EC 1.1.1.35), encoded by fadN [BSU32840].
- (S)-3-hydroxybutanoyl-CoA -> H2O + crotonyl-CoA in the CCO-CYTOSOL. (S)-3-Hydroxybutanoyl-CoA hydro-lyase (EC 4.2.1.150), encoded by (fadN [BSU32840]) or (fadB [BSU28540]).
- pyruvate + CoA + 2 an oxidized ferredoxin [iron-sulfur] cluster <-> acetyl-CoA + CO2 + 2 a reduced ferredoxin [iron-sulfur] cluster + H+ in the CCO-CYTOSOL. pyruvate oxidoreductase (EC 1.2.7.1), no gene assigned.

Genes: ptb, fadN, fadB